A KEGG organism pathway
Organism: Drosophila simulans (Eukaryotes > Animals > Insects > Diptera) (part 1 of 3)
Genes are placed on KEGG's reference pathway by orthology. The organism may not use every step.

## Reaction sequence 1
(1) Glycine <=> 5-Aminolevulinate. Succinyl-CoA + Glycine <=> 5-Aminolevulinate + CoA + CO2 (R00830, EC 2.3.1.37). Catalysed by 5-aminolevulinate synthase: Dsim_GD11815 (Dsimw501_GD11815).
(2) 5-Aminolevulinate <=> Porphobilinogen. 2 5-Aminolevulinate <=> Porphobilinogen + 2 H2O (R00036, EC 4.2.1.24). Catalysed by porphobilinogen synthase: Dsim_GD12734 (Dsimw501_GD12734).
(3) Porphobilinogen <=> Hydroxymethylbilane. 4 Porphobilinogen + H2O <=> Hydroxymethylbilane + 4 Ammonia (R00084, EC 2.5.1.61). Catalysed by hydroxymethylbilane synthase: Dsim_GD13613 (Dsimw501_GD13613).
(4) Hydroxymethylbilane <=> Uroporphyrinogen III. Hydroxymethylbilane <=> Uroporphyrinogen III + H2O (R03165, EC 4.2.1.75). Catalysed by uroporphyrinogen-III synthase: Dsim_GD19046 (Dsimw501_GD19046), Dsim_GD27476 (Dsimw501_GD27476).
(5) Uroporphyrinogen III <=> Coproporphyrinogen III. Uroporphyrinogen III <=> Coproporphyrinogen III + 4 CO2 (R03197, EC 4.1.1.37). Catalysed by uroporphyrinogen decarboxylase: Dsim_GD10665 (Dsimw501_GD10665).
(6) Coproporphyrinogen III <=> Protoporphyrinogen IX. Coproporphyrinogen III + Oxygen <=> Protoporphyrinogen IX + 2 CO2 + 2 H2O (R03220, EC 1.3.3.3). Catalysed by coproporphyrinogen III oxidase: Dsim_GD23442 (Dsimw501_GD23442).
(7) Protoporphyrinogen IX <=> Protoporphyrin. Protoporphyrinogen IX + 3 Oxygen <=> Protoporphyrin + 3 Hydrogen peroxide (R03222, EC 1.3.3.4). Catalysed by protoporphyrinogen/coproporphyrinogen III oxidase: Dsim_GD18277 (Dsimw501_GD18277).
(8) Protoporphyrin <=> Heme. Protoporphyrin + Fe2+ <=> Heme + 2 H+ (R00310, EC 4.98.1.1). Catalysed by protoporphyrin/coproporphyrin ferrochelatase: Dsim_GD16217 (Dsimw501_GD16217).

## Reaction sequence 2
(1) Acetyl-CoA <=> Acetoacetyl-CoA. 2 Acetyl-CoA <=> CoA + Acetoacetyl-CoA (R00238, EC 2.3.1.16, 2.3.1.9). Catalysed by acetyl-CoA C-acetyltransferase: Dsim_GD13606 (Dsimw501_GD13606), Dsim_GD24579 (Dsimw501_GD24579); acetyl-CoA acyltransferase 2: Dsim_GD23636 (Dsimw501_GD23636); acetyl-CoA acyltransferase: Dsim_GD25003 (Dsimw501_GD25003).
(2) Acetoacetyl-CoA + Acetyl-CoA <=> (S)-3-Hydroxy-3-methylglutaryl-CoA. (S)-3-Hydroxy-3-methylglutaryl-CoA + CoA <=> Acetyl-CoA + H2O + Acetoacetyl-CoA (R01978, EC 2.3.3.10). Catalysed by hydroxymethylglutaryl-CoA synthase: Dsim_Hmgs (Dsimw501_GD11187).
(3) (S)-3-Hydroxy-3-methylglutaryl-CoA <=> (R)-Mevalonate. (R)-Mevalonate + CoA + 2 NADP+ <=> (S)-3-Hydroxy-3-methylglutaryl-CoA + 2 NADPH + 2 H+ (R02082, EC 1.1.1.34). Catalysed by hydroxymethylglutaryl-CoA reductase (NADPH): Dsim_GD21034 (Dsimw501_GD21034).
(4) (R)-Mevalonate <=> (R)-5-Phosphomevalonate. ATP + (R)-Mevalonate <=> ADP + (R)-5-Phosphomevalonate (R02245, EC 2.7.1.36). Catalysed by mevalonate kinase: Dsim_GD25827 (Dsimw501_GD25827).
(5) (R)-5-Phosphomevalonate <=> (R)-5-Diphosphomevalonate. ATP + (R)-5-Phosphomevalonate <=> ADP + (R)-5-Diphosphomevalonate (R03245, EC 2.7.4.2). Catalysed by phosphomevalonate kinase: Dsim_GD21744 (Dsimw501_GD21744).
(6) (R)-5-Diphosphomevalonate <=> Isopentenyl diphosphate. ATP + (R)-5-Diphosphomevalonate <=> ADP + Orthophosphate + Isopentenyl diphosphate + CO2 (R01121, EC 4.1.1.33). Catalysed by diphosphomevalonate decarboxylase: Dsim_GD29521 (Dsimw501_GD29521).
(7) Isopentenyl diphosphate <=> Dimethylallyl diphosphate (R01123, EC 5.3.3.2). Catalysed by isopentenyl-diphosphate Delta-isomerase: Dsim_GD19412 (Dsimw501_GD19412).

## Reaction sequence 3
(1) Dimethylallyl diphosphate + Isopentenyl diphosphate <=> Geranyl diphosphate. Dimethylallyl diphosphate + Isopentenyl diphosphate <=> Diphosphate + Geranyl diphosphate (R01658, EC 2.5.1.1). Catalysed by farnesyl diphosphate synthase: Dsim_GD25915 (Dsimw501_GD25915); geranylgeranyl diphosphate synthase, type III: Dsim_GD14008 (Dsimw501_GD14008).
(2) Geranyl diphosphate + Isopentenyl diphosphate <=> trans,trans-Farnesyl diphosphate. Geranyl diphosphate + Isopentenyl diphosphate <=> Diphosphate + trans,trans-Farnesyl diphosphate (R02003, EC 2.5.1.10). Catalysed by farnesyl diphosphate synthase: Dsim_GD25915; geranylgeranyl diphosphate synthase, type III: Dsim_GD14008.
(3) trans,trans-Farnesyl diphosphate + Isopentenyl diphosphate <=> Geranylgeranyl diphosphate. trans,trans-Farnesyl diphosphate + Isopentenyl diphosphate <=> Diphosphate + Geranylgeranyl diphosphate (R02061, EC 2.5.1.29). Catalysed by geranylgeranyl diphosphate synthase, type III: Dsim_GD14008.

## Reaction sequence 4 (genes listed for only part of it)
(1) D-Ribulose 1,5-bisphosphate <=> 2-Phosphoglycolate + 3-Phospho-D-glycerate. Reaction R03140. No gene is listed for this step.
(2) 2-Phosphoglycolate <=> Glycolate. 2-Phosphoglycolate + H2O <=> Glycolate + Orthophosphate (R01334, EC 3.1.3.18). Catalysed by phosphoglycolate phosphatase: Dsim_GD11653 (Dsimw501_GD11653), Dsim_GD12368 (Dsimw501_GD12368), Dsim_GD12369 (Dsimw501_GD12369), Dsim_GD13364 (Dsimw501_GD13364), Dsim_GD13365 (Dsimw501_GD13365).
(3) Glycolate + Oxygen <=> Glyoxylate + Hydrogen peroxide (R00475, EC 1.1.3.15). Catalysed by (S)-2-hydroxy-acid oxidase: Dsim_GD10762 (Dsimw501_GD10762).
(4) Hydrogen peroxide <=> Oxygen. 2 Hydrogen peroxide <=> Oxygen + 2 H2O (R00009, EC 1.11.1.6). Catalysed by catalase: Dsim_Cat (Dsimw501_GD14770), Dsim_GD23560 (Dsimw501_GD23560).
(5) From the product of step 3: Glyoxylate + L-Glutamate <=> 2-Oxoglutarate + Glycine. Glycine + 2-Oxoglutarate <=> Glyoxylate + L-Glutamate (R00372, EC 2.6.1.44). Catalysed by alanine-glyoxylate transaminase / (R)-3-amino-2-methylpropionate-pyruvate transaminase: Dsim_GD12056 (Dsimw501_GD12056); alanine-glyoxylate transaminase / serine-glyoxylate transaminase / serine-pyruvate transaminase: Dsim_GD16801 (Dsimw501_GD16801).
* Alternative to step 5: Glyoxylate => Glycine. L-Alanine + Glyoxylate <=> Pyruvate + Glycine (R00369, EC 2.6.1.44). Catalysed by alanine-glyoxylate transaminase / (R)-3-amino-2-methylpropionate-pyruvate transaminase: Dsim_GD12056; alanine-glyoxylate transaminase / serine-glyoxylate transaminase / serine-pyruvate transaminase: Dsim_GD16801.
(6) Glycine <=> L-Serine. 5,10-Methylenetetrahydrofolate + Glycine + H2O <=> Tetrahydrofolate + L-Serine (R00945, EC 2.1.2.1). Catalysed by glycine hydroxymethyltransferase: Dsim_GD16224 (Dsimw501_GD16224).
(7) L-Serine + Glyoxylate <=> Hydroxypyruvate + Glycine (R00588, EC 2.6.1.45). Catalysed by alanine-glyoxylate transaminase / serine-glyoxylate transaminase / serine-pyruvate transaminase: Dsim_GD16801.
(8) Hydroxypyruvate <=> D-Glycerate. D-Glycerate + NAD+ <=> Hydroxypyruvate + NADH + H+ (R01388, EC 1.1.1.81). Catalysed by glyoxylate/hydroxypyruvate reductase: Dsim_GD19816 (Dsimw501_GD19816), Dsim_GD24283 (Dsimw501_GD24283), Dsim_GD24284 (Dsimw501_GD24284), Dsim_GD24286 (Dsimw501_GD24286). Alternatively: D-Glycerate + NADP+ <=> Hydroxypyruvate + NADPH + H+ (R01392, EC 1.1.1.79, 1.1.1.81). Catalysed by glyoxylate/hydroxypyruvate reductase: Dsim_GD19816, Dsim_GD24283, Dsim_GD24284, Dsim_GD24286.
(9) D-Glycerate <=> 3-Phospho-D-glycerate. Reaction R01514. No gene is listed for this step.
(10) From the product of step 7: Glycine <=> Ammonia. Glycine + Tetrahydrofolate + NAD+ <=> 5,10-Methylenetetrahydrofolate + Ammonia + CO2 + NADH + H+ (R01221, EC 1.4.1.27). Catalysed by glycine cleavage system P protein (glycine dehydrogenase): Dsim_GD18680 (Dsimw501_GD18680); dihydrolipoyl dehydrogenase: Dsim_GD14729 (Dsimw501_GD14729); glycine cleavage system T protein (aminomethyltransferase): Dsim_GD23726 (Dsimw501_GD23726); glycine cleavage system H protein: Dsim_GD12129 (Dsimw501_GD12129).

## Reaction sequence 5 (genes listed for only part of it)
(1) Acetyl-CoA + Oxaloacetate <=> Citrate. Citrate + CoA <=> Acetyl-CoA + H2O + Oxaloacetate (R00351, EC 2.3.3.1). Catalysed by citrate synthase: Dsim_GD20606 (Dsimw501_GD20606), Dsim_GD28696 (Dsimw501_GD28696).
(2) Citrate <=> cis-Aconitate. Citrate <=> cis-Aconitate + H2O (R01325, EC 4.2.1.3). Catalysed by aconitate hydratase: Dsim_GD18433 (Dsimw501_GD18433), Dsim_GD18730 (Dsimw501_GD18730), Dsim_GD20721 (Dsimw501_GD20721), Dsim_GD24307 (Dsimw501_GD24307).
(3) cis-Aconitate <=> Isocitrate. Isocitrate <=> cis-Aconitate + H2O (R01900, EC 4.2.1.3). Catalysed by aconitate hydratase: Dsim_GD18433, Dsim_GD18730, Dsim_GD20721, Dsim_GD24307.
(4) Isocitrate <=> Glyoxylate. Reaction R00479. No gene is listed for this step.
(5) Acetyl-CoA + Glyoxylate => (S)-Malate. Reaction R00472 or R00473 then R10612. No gene is listed for this step.
(6) (S)-Malate <=> Oxaloacetate. (S)-Malate + NAD+ <=> Oxaloacetate + NADH + H+ (R00342, EC 1.1.1.37). Catalysed by malate dehydrogenase: Dsim_GD22263 (Dsimw501_GD22263); malate dehydrogenase: Dsim_GD12684 (Dsimw501_GD12684), Dsim_GD14416 (Dsimw501_GD14416), Dsim_GD19217 (Dsimw501_GD19217).

## Reaction sequence 6 (genes listed for only part of it)
(1) Ammonia <=> L-Glutamine. ATP + L-Glutamate + Ammonia <=> ADP + Orthophosphate + L-Glutamine (R00253, EC 6.3.1.2). Catalysed by glutamine synthetase: Dsim_GD17021 (Dsimw501_GD17021), Dsim_GD23002 (Dsimw501_GD23002).
(2) L-Glutamine <=> Carbamoyl phosphate. 2 ATP + L-Glutamine + HCO3- + H2O <=> 2 ADP + Orthophosphate + L-Glutamate + Carbamoyl phosphate (R00575, EC 6.3.5.5). Catalysed by carbamoyl-phosphate synthase / aspartate carbamoyltransferase / dihydroorotase: Dsim_r (Dsimw501_GD24842).
(3) Carbamoyl phosphate <=> L-Citrulline. Reaction R01398. No gene is listed for this step.
(4) L-Citrulline <=> N-(L-Arginino)succinate. ATP + L-Citrulline + L-Aspartate <=> AMP + Diphosphate + N-(L-Arginino)succinate (R01954, EC 6.3.4.5). Catalysed by argininosuccinate synthase: Dsim_GD19536 (Dsimw501_GD19536).
(5) N-(L-Arginino)succinate <=> L-Arginine. N-(L-Arginino)succinate <=> Fumarate + L-Arginine (R01086, EC 4.3.2.1). Catalysed by argininosuccinate lyase: Dsim_GD22377 (Dsimw501_GD22377).
(6) L-Arginine <=> CO2 + Ammonia. Reaction R13308. No gene is listed for this step.

## Further reactions
* 4,4-Dimethyl-5alpha-cholesta-8,14,24-trien-3beta-ol <=> 14-Demethyllanosterol. 14-Demethyllanosterol + NADP+ <=> 4,4-Dimethyl-5alpha-cholesta-8,14,24-trien-3beta-ol + NADPH + H+ (R05639, EC 1.3.1.70). Catalysed by Delta14-sterol reductase (lamin-B receptor): Dsim_GD11624 (Dsimw501_GD11624).
* OPC8-CoA <=> trans-2-Enoyl-OPC8-CoA. OPC8-CoA + FAD <=> trans-2-Enoyl-OPC8-CoA + FADH2 (R07888, EC 1.3.3.6). Catalysed by acyl-CoA oxidase: Dsim_GD11316 (Dsimw501_GD11316), Dsim_GD11593 (Dsimw501_GD11593), Dsim_GD11595 (Dsimw501_GD11595), Dsim_GD16824 (Dsimw501_GD16824), Dsim_GD21764 (Dsimw501_GD21764), Dsim_GD22578 (Dsimw501_GD22578).
* OPC6-CoA <=> trans-2-Enoyl-OPC6-CoA. OPC6-CoA + FAD <=> trans-2-Enoyl-OPC6-CoA + FADH2 (R07892, EC 1.3.3.6). Catalysed by acyl-CoA oxidase: Dsim_GD11316, Dsim_GD11593, Dsim_GD11595, Dsim_GD16824, Dsim_GD21764, Dsim_GD22578.
* OPC4-CoA <=> trans-2-Enoyl-OPC4-CoA. OPC4-CoA + FAD <=> trans-2-Enoyl-OPC4-CoA + FADH2 (R07896, EC 1.3.3.6). Catalysed by acyl-CoA oxidase: Dsim_GD11316, Dsim_GD11593, Dsim_GD11595, Dsim_GD16824, Dsim_GD21764, Dsim_GD22578.
* 4-Coumarate <=> p-Coumaroyl-CoA. ATP + 4-Coumarate + CoA <=> AMP + Diphosphate + p-Coumaroyl-CoA (R01616, EC 6.2.1.12). Catalysed by 4-coumarate--CoA ligase: Dsim_GD15826 (Dsimw501_GD15826), Dsim_GD21070 (Dsimw501_GD21070), Dsim_GD25844 (Dsimw501_GD25844), Dsim_GD25845 (Dsimw501_GD25845).
* 3-Methyl-2-oxobutanoic acid <=> L-Valine. L-Valine + 2-Oxoglutarate <=> 3-Methyl-2-oxobutanoic acid + L-Glutamate (R01214, EC 2.6.1.42). Catalysed by branched-chain amino acid aminotransferase: Dsim_GD17125 (Dsimw501_GD17125).
* (S)-3-Methyl-2-oxopentanoic acid <=> L-Isoleucine. L-Isoleucine + 2-Oxoglutarate <=> (S)-3-Methyl-2-oxopentanoic acid + L-Glutamate (R02199, EC 2.6.1.42). Catalysed by branched-chain amino acid aminotransferase: Dsim_GD17125.
* L-Glutamate <=> L-Glutamyl-tRNA(Glu). tRNA(Glu) + L-Glutamate + ATP <=> L-Glutamyl-tRNA(Glu) + Diphosphate + AMP (R05578, EC 6.1.1.17). Catalysed by glutamyl-tRNA synthetase: Dsim_GD12470 (Dsimw501_GD12470); bifunctional glutamyl/prolyl-tRNA synthetase: Dsim_GD18332 (Dsimw501_GD18332).
* Riboflavin <=> FMN. ATP + Riboflavin <=> ADP + FMN (R00549, EC 2.7.1.26). Catalysed by riboflavin kinase: Dsim_GD19451 (Dsimw501_GD19451).
* FMN <=> FAD. ATP + FMN <=> Diphosphate + FAD (R00161, EC 2.7.7.2). Catalysed by FAD synthetase: Dsim_GD23899 (Dsimw501_GD23899), Dsim_GD26941 (Dsimw501_GD26941).
* 4-Hydroxybenzoate + all-trans-Polyprenyl diphosphate <=> 4-Hydroxy-3-polyprenylbenzoate. all-trans-Polyprenyl diphosphate + 4-Hydroxybenzoate <=> 4-Hydroxy-3-polyprenylbenzoate + Diphosphate (R05000, EC 2.5.1.39). Catalysed by 4-hydroxybenzoate polyprenyltransferase: Dsim_GD15120 (Dsimw501_GD15120).
* 2-Methoxy-6-all-trans-polyprenyl-1,4-benzoquinol <=> 5-Methoxy-2-methyl-3-(all-trans-polyprenyl)benzene-1,4-diol. S-Adenosyl-L-methionine + 2-Methoxy-6-all-trans-polyprenyl-1,4-benzoquinol <=> S-Adenosyl-L-homocysteine + 5-Methoxy-2-methyl-3-(all-trans-polyprenyl)benzene-1,4-diol (R09737, EC 2.1.1.201). Catalysed by 2-methoxy-6-polyprenyl-1,4-benzoquinol methylase: Dsim_GD15899 (Dsimw501_GD15899).
* 5-Methoxy-2-methyl-3-(all-trans-polyprenyl)benzene-1,4-diol <=> 3-Demethylubiquinol. 5-Methoxy-2-methyl-3-(all-trans-polyprenyl)benzene-1,4-diol + Reduced acceptor + Oxygen <=> 3-Demethylubiquinol + Acceptor + H2O (R12067, EC 1.14.99.60). Catalysed by 3-demethoxyubiquinol 3-hydroxylase: Dsim_GD16815 (Dsimw501_GD16815).
* D-Fructose 6-phosphate <=> D-Mannose 6-phosphate. D-Mannose 6-phosphate <=> D-Fructose 6-phosphate (R00772, EC 5.3.1.8). Catalysed by mannose-6-phosphate isomerase: Dsim_GD18644 (Dsimw501_GD18644).
* D-Mannose 6-phosphate <=> D-Mannose 1-phosphate (R01818, EC 5.4.2.8). Catalysed by phosphomannomutase: Dsim_GD14386 (Dsimw501_GD14386).
* D-Mannose 1-phosphate <=> GDP-mannose. GTP + D-Mannose 1-phosphate <=> Diphosphate + GDP-mannose (R00885, EC 2.7.7.13). Catalysed by mannose-1-phosphate guanylyltransferase: Dsim_GD19749 (Dsimw501_GD19749), Dsim_GD25606 (Dsimw501_GD25606).
* L-Methionine <=> S-Adenosyl-L-methionine. Orthophosphate + Diphosphate + S-Adenosyl-L-methionine <=> ATP + L-Methionine + H2O (R00177, EC 2.5.1.6). Catalysed by S-adenosylmethionine synthetase: Dsim_GD23001 (Dsimw501_GD23001).
* L-Tryptophan <=> Tryptamine. L-Tryptophan <=> Tryptamine + CO2 (R00685, EC 4.1.1.105, 4.1.1.28). Catalysed by aromatic-L-amino-acid/L-tryptophan decarboxylase: Dsim_Ddc (Dsimw501_GD21778).
* Amylose <=> Starch (R02110, EC 2.4.1.18). Catalysed by 1,4-alpha-glucan branching enzyme: Dsim_GD10945 (Dsimw501_GD10945).
* L-Aspartate <=> beta-Alanine. L-Aspartate <=> beta-Alanine + CO2 (R00489, EC 4.1.1.11, 4.1.1.15). Catalysed by glutamate decarboxylase: Dsim_GD13295 (Dsimw501_GD13295); sulfinoalanine decarboxylase / aspartate 1-decarboxylase: Dsim_GD14877 (Dsimw501_GD14877), Dsim_GD23928 (Dsimw501_GD23928).
* Phenylpyruvate <=> L-Phenylalanine. L-Phenylalanine + 2-Oxoglutarate <=> Phenylpyruvate + L-Glutamate (R00694, EC 2.6.1.1, 2.6.1.5). Catalysed by tyrosine aminotransferase: Dsim_GD17166 (Dsimw501_GD17166); aspartate aminotransferase, cytoplasmic: Dsim_GD11164 (Dsimw501_GD11164); aspartate aminotransferase, mitochondrial: Dsim_GD22881 (Dsimw501_GD22881).
* trans,trans-Farnesyl diphosphate <=> ditrans,polycis-Polyprenyl diphosphate. trans,trans-Farnesyl diphosphate + n Isopentenyl diphosphate <=> ditrans,polycis-Polyprenyl diphosphate + n Diphosphate (R05556, EC 2.5.1.87). Catalysed by ditrans,polycis-polyprenyl diphosphate synthase: Dsim_GD16139 (Dsimw501_GD16139); dehydrodolichyl diphosphate syntase complex subunit NUS1: Dsim_GD23075 (Dsimw501_GD23075).
* trans,trans-Farnesyl diphosphate <=> all-trans-Decaprenyl diphosphate. trans,trans-Farnesyl diphosphate + 7 Isopentenyl diphosphate <=> all-trans-Decaprenyl diphosphate + 7 Diphosphate (R09249, EC 2.5.1.91). Catalysed by decaprenyl-diphosphate synthase subunit 1: Dsim_GD16491 (Dsimw501_GD16491); decaprenyl-diphosphate synthase subunit 2: Dsim_GD14926 (Dsimw501_GD14926).
* trans,trans-Farnesyl diphosphate <=> S-Farnesyl protein. trans,trans-Farnesyl diphosphate + Protein-cysteine <=> S-Farnesyl protein + Diphosphate (R09844, EC 2.5.1.58). Catalysed by protein farnesyltransferase subunit beta: Dsim_GD19096 (Dsimw501_GD19096); protein farnesyltransferase/geranylgeranyltransferase type-1 subunit alpha: Dsim_GD22689 (Dsimw501_GD22689).
* S-Farnesyl protein <=> Protein C-terminal S-farnesyl-L-cysteine. S-Farnesyl protein + H2O <=> Protein C-terminal S-farnesyl-L-cysteine + Peptide (R09845, EC 3.4.24.84). Catalysed by STE24 endopeptidase: Dsim_GD25504 (Dsimw501_GD25504); intramembrane prenyl-peptidase: Dsim_GD13889 (Dsimw501_GD13889).
* Protein C-terminal S-farnesyl-L-cysteine <=> Protein C-terminal S-farnesyl-L-cysteine methyl ester. S-Adenosyl-L-methionine + Protein C-terminal S-farnesyl-L-cysteine <=> S-Adenosyl-L-homocysteine + Protein C-terminal S-farnesyl-L-cysteine methyl ester (R04496, EC 2.1.1.100). Catalysed by protein-S-isoprenylcysteine O-methyltransferase: Dsim_GD14422 (Dsimw501_GD14422).
* Acyl-carrier protein + Malonyl-CoA <=> Malonyl-[acyl-carrier protein]. Malonyl-CoA + Acyl-carrier protein <=> CoA + Malonyl-[acyl-carrier protein] (R01626, EC 2.3.1.39). Catalysed by [acyl-carrier-protein] S-malonyltransferase: Dsim_GD14688 (Dsimw501_GD14688).
* Acetyl-CoA + Oxaloacetate <=> Citrate. ATP + Citrate + CoA <=> ADP + Orthophosphate + Acetyl-CoA + Oxaloacetate (R00352, EC 2.3.3.8). Catalysed by ATP citrate (pro-S)-lyase: Dsim_GD25577 (Dsimw501_GD25577).
* Acetyl-CoA <=> Malonyl-CoA. ATP + Acetyl-CoA + HCO3- <=> ADP + Orthophosphate + Malonyl-CoA (R00742, EC 6.4.1.2). Catalysed by acetyl-CoA carboxylase / biotin carboxylase 1: Dsim_GD10202 (Dsimw501_GD10202).
* Acetaldehyde <=> Acetate. Acetaldehyde + NAD+ + H2O <=> Acetate + NADH + H+ (R00710, EC 1.2.1.3). Catalysed by aldehyde dehydrogenase (NAD+): Dsim_GD18107 (Dsimw501_GD18107), Dsim_GD23600 (Dsimw501_GD23600); aldehyde dehydrogenase family 7 member A1: Dsim_GD12292 (Dsimw501_GD12292).
* Acetate <=> Acetyl-CoA. ATP + Acetate + CoA <=> AMP + Diphosphate + Acetyl-CoA (R00235, EC 6.2.1.1). Catalysed by acetyl-CoA synthetase: Dsim_GD12130 (Dsimw501_GD12130).
* Propanoyl-CoA + Acetyl-CoA <=> 2-Methylacetoacetyl-CoA. Propanoyl-CoA + Acetyl-CoA <=> CoA + 2-Methylacetoacetyl-CoA (R00927, EC 2.3.1.16). Catalysed by acetyl-CoA acyltransferase 2: Dsim_GD23636; acetyl-CoA acyltransferase: Dsim_GD25003.
* trans-Cinnamate <=> Cinnamoyl-CoA. ATP + trans-Cinnamate + CoA <=> AMP + Diphosphate + Cinnamoyl-CoA (R02255, EC 6.2.1.12). Catalysed by 4-coumarate--CoA ligase: Dsim_GD15826, Dsim_GD21070, Dsim_GD25844, Dsim_GD25845.
* Acetaldehyde <=> Acetate. Acetaldehyde + NADP+ + H2O <=> Acetate + NADPH + H+ (R00711, EC 1.2.1.5). Catalysed by aldehyde dehydrogenase (NAD(P)+): Dsim_GD10252 (Dsimw501_GD10252).
* Very-long-chain acyl-CoA + Malonyl-CoA <=> Very-long-chain 3-oxoacyl-CoA. Very-long-chain acyl-CoA + Malonyl-CoA <=> Very-long-chain 3-oxoacyl-CoA + CO2 + CoA (R10825, EC 2.3.1.199). Catalysed by elongation of very long chain fatty acids protein 6: Dsim_GD12451 (Dsimw501_GD12451); elongation of very long chain fatty acids protein 4: Dsim_GD12826 (Dsimw501_GD12826), Dsim_GD12827 (Dsimw501_GD12827), Dsim_GD25362 (Dsimw501_GD25362), Dsim_GD25363 (Dsimw501_GD25363); elongation of very long chain fatty acids protein 7: Dsim_GD18447 (Dsimw501_GD18447), Dsim_GD18449 (Dsimw501_GD18449), Dsim_GD18652 (Dsimw501_GD18652), Dsim_GD18654 (Dsimw501_GD18654), Dsim_GD19443 (Dsimw501_GD19443), Dsim_GD19675 (Dsimw501_GD19675), Dsim_GD19676 (Dsimw501_GD19676), Dsim_GD20751 (Dsimw501_GD20751), Dsim_GD20962 (Dsimw501_GD20962), Dsim_GD20987 (Dsimw501_GD20987).
* Malonyl-CoA <=> Dodecanoyl-[acyl-carrier protein]. Malonyl-CoA + Acetyl-CoA <=> Dodecanoyl-[acyl-carrier protein] (R11671). Catalysed by [acyl-carrier-protein] S-malonyltransferase: Dsim_GD14688.
* 4-Hydroxybenzoate + all-trans-Nonaprenyl diphosphate <=> 3-Nonaprenyl-4-hydroxybenzoate. all-trans-Nonaprenyl diphosphate + 4-Hydroxybenzoate <=> Diphosphate + 3-Nonaprenyl-4-hydroxybenzoate (R07273, EC 2.5.1.39). Catalysed by 4-hydroxybenzoate polyprenyltransferase: Dsim_GD15120.
* L-Aspartate <=> Oxaloacetate. L-Aspartate + 2-Oxoglutarate <=> Oxaloacetate + L-Glutamate (R00355, EC 2.6.1.1). Catalysed by aspartate aminotransferase, cytoplasmic: Dsim_GD11164; aspartate aminotransferase, mitochondrial: Dsim_GD22881.
* Pyruvate <=> Phosphoenolpyruvate. ATP + Pyruvate <=> ADP + Phosphoenolpyruvate (R00200, EC 2.7.1.40). Catalysed by pyruvate kinase: Dsim_GD12403 (Dsimw501_GD12403), Dsim_GD14986 (Dsimw501_GD14986), Dsim_GD20939 (Dsimw501_GD20939), Dsim_GD20940 (Dsimw501_GD20940), Dsim_GD23184 (Dsimw501_GD23184), Dsim_GD27201 (Dsimw501_GD27201).
* Pyruvate <=> Acetyl-CoA. Pyruvate + CoA + NAD+ <=> Acetyl-CoA + CO2 + NADH + H+ (R00209, EC 1.2.1.104). Catalysed by pyruvate dehydrogenase E1 component subunit alpha: Dsim_GD16702 (Dsimw501_GD16702), Dsim_GD16703 (Dsimw501_GD16703); pyruvate dehydrogenase E1 component subunit beta: Dsim_GD21413 (Dsimw501_GD21413); dihydrolipoyl dehydrogenase: Dsim_GD14729; pyruvate dehydrogenase E2 component (dihydrolipoyllysine-residue acetyltransferase): Dsim_GD23472 (Dsimw501_GD23472).
* Oxaloacetate <=> Phosphoenolpyruvate. GTP + Oxaloacetate <=> GDP + Phosphoenolpyruvate + CO2 (R00431, EC 4.1.1.32). Catalysed by phosphoenolpyruvate carboxykinase (GTP): Dsim_GD11391 (Dsimw501_GD11391), Dsim_GD11392 (Dsimw501_GD11392).
* Oxaloacetate <=> Phosphoenolpyruvate. ITP + Oxaloacetate <=> IDP + Phosphoenolpyruvate + CO2 (R00726, EC 4.1.1.32). Catalysed by phosphoenolpyruvate carboxykinase (GTP): Dsim_GD11391, Dsim_GD11392.
* Caffeate <=> Caffeoyl-CoA. ATP + Caffeate + CoA <=> AMP + Diphosphate + Caffeoyl-CoA (R01943, EC 6.2.1.12). Catalysed by 4-coumarate--CoA ligase: Dsim_GD15826, Dsim_GD21070, Dsim_GD25844, Dsim_GD25845.
* Ferulate <=> Feruloyl-CoA. ATP + Ferulate + CoA <=> AMP + Diphosphate + Feruloyl-CoA (R02194, EC 6.2.1.12). Catalysed by 4-coumarate--CoA ligase: Dsim_GD15826, Dsim_GD21070, Dsim_GD25844, Dsim_GD25845.
* Sinapyl alcohol <=> Syringyl lignin (R03919, EC 1.11.1.7). Catalysed by peroxidase: Dsim_GD25983 (Dsimw501_GD25983), Dsim_GD25985 (Dsimw501_GD25985); peroxiredoxin 6: Dsim_GD22792 (Dsimw501_GD22792).
* Sinapate <=> Sinapoyl-CoA. ATP + Sinapate + CoA <=> AMP + Diphosphate + Sinapoyl-CoA (R02221, EC 6.2.1.12). Catalysed by 4-coumarate--CoA ligase: Dsim_GD15826, Dsim_GD21070, Dsim_GD25844, Dsim_GD25845.
* 5-Hydroxyferulic acid <=> 5-Hydroxyferuloyl-CoA. 5-Hydroxyferulic acid + CoA + ATP <=> 5-Hydroxyferuloyl-CoA + AMP + Diphosphate (R06583, EC 6.2.1.12). Catalysed by 4-coumarate--CoA ligase: Dsim_GD15826, Dsim_GD21070, Dsim_GD25844, Dsim_GD25845.
* 3,4-Dihydroxy-L-phenylalanine <=> Dopamine. 3,4-Dihydroxy-L-phenylalanine <=> Dopamine + CO2 (R02080, EC 4.1.1.28). Catalysed by aromatic-L-amino-acid/L-tryptophan decarboxylase: Dsim_Ddc.
* L-Tyrosine <=> 3,4-Dihydroxy-L-phenylalanine. L-Tyrosine + Oxygen <=> 3,4-Dihydroxy-L-phenylalanine + H2O (R00731, EC 1.14.18.1). Catalysed by tyrosinase: Dsim_GD10111 (Dsimw501_GD10111), Dsim_GD11733 (Dsimw501_GD11733), Dsim_GD25430 (Dsimw501_GD25430).
* L-Tyrosine <=> 3-(4-Hydroxyphenyl)pyruvate. L-Tyrosine + 2-Oxoglutarate <=> 3-(4-Hydroxyphenyl)pyruvate + L-Glutamate (R00734, EC 2.6.1.1, 2.6.1.5). Catalysed by tyrosine aminotransferase: Dsim_GD17166; aspartate aminotransferase, cytoplasmic: Dsim_GD11164; aspartate aminotransferase, mitochondrial: Dsim_GD22881.
* L-Tyrosine <=> Tyramine. L-Tyrosine <=> Tyramine + CO2 (R00736, EC 4.1.1.28). Catalysed by aromatic-L-amino-acid/L-tryptophan decarboxylase: Dsim_Ddc.
* Tyramine <=> Dopamine. Tyramine + Oxygen + NADH + H+ <=> Dopamine + NAD+ + H2O (R02383, EC 1.14.18.1). Catalysed by tyrosinase: Dsim_GD10111, Dsim_GD11733, Dsim_GD25430.

The pathway described above: Biosynthesis of secondary metabolites - Drosophila simulans
KEGG pathway dsi01110
Class: Pathway map
